One subsystem of P2_E7 (Mvgnu/glyclact), a genome-scale metabolic model of an organism or community that the file does not name: 3 reactions and 1 gene.
The model file names no subsystems; reactions are grouped by the subsystem or pathway that their identifiers have in BiGG, VMH, KEGG or MetaCyc, so a group may be only a fragment of its pathway.

- 5-Dehydro-4-deoxy-D-glucarate + H+ → 2 5 Dioxopentanoate + CO2 + H2O in the cytosol. 5 dehydro 4 deoxyglucarate dehydratase   decarboxylating, no gene assigned.
- 2 5 Dioxopentanoate + H2O + NADP+ ⇌ 2-Oxoglutarate + 2 H+ + NADPH in the cytosol. Ketoglutarate semialdehyde dehydrogenase, encoded by HLNFMLOO_03877.
- 2,5-diketo-D-gluconate + H+ + NADPH → 2-Dehydro-D-gluconate + NADP+ in the cytosol. 2 5 diketo D gluconate reductase, no gene assigned.

Subsystem: Alternate Carbon, Ascorbate and Aldarate Metabolism